Tryptophan metabolism in Finegoldia magna
Subsystem of 1260.177 (emmamglass/PATHGENN), a genome-scale metabolic model of Finegoldia magna. It holds 7 reactions and 4 genes.
The model file names no subsystems; reactions are grouped by the subsystem or pathway that their identifiers have in BiGG, VMH, KEGG or MetaCyc, so a group may be only a fragment of its pathway.
The model names genes by KEGG entries, such as pcm:AY601_2531. These are probably homologs, not this organism's own genes.

reaction | equation | compartment | EC | gene rule | PMID
Acetyl-CoA:aralkylamine N-acetyltransferase | Acetyl-CoA + Serotonin -> N-Acetylserotonin + CoA + H+ | cytosol | 2.3.1.87 | pcm:AY601_2531 | -
5-Hydroxyindoleacetaldehyde:NAD+ oxidoreductase | 5-Hydroxyindoleacetaldehyde + H2O + NAD <-> 5-Hydroxyindoleacetate + NADH + 2 H+ | cytosol | 1.2.1.3 | fma:FMG_1327 | -
Indole-3-acetaldehyde:NAD+ oxidoreductase | Indoleacetaldehyde + H2O + NAD <-> Indoleacetate + NADH + 2 H+ | cytosol | 1.2.1.3 | fma:FMG_1327 | -
Indole Acetamide Hydrolase | Indole-3-acetamide + H2O -> NH3 + Indoleacetate | cytosol | 3.5.1.4 | lagg:B0E33_10030 or vei:Veis_0353 | -
2-Aminomuconate semialdehyde:NAD+ 6-oxidoreductase | 2-Aminomuconate semialdehyde + H2O + NAD <-> NADH + 2 H+ + o-Aminomuconate | cytosol | 1.2.1.32 | - | -
rxn01422 | o-Aminomuconate + H2O + NADPH + H+ -> NADP + NH3 + 2-Oxoadipate | cytosol | 1.5.1.- | - | -
Anthranilate,Fad:Oxygen Oxidoreductase (3-Hydroxylating) | O2 + Anthranilate + FADH2 -> 3-Hydroxyanthranilate + H2O + FAD | cytosol | 1.14.14.8 | - | -